One carbon pool by folate in Acinetobacter baumannii strain 696749.3
Subsystem of iCN718 strain model 696749.3, a genome-scale metabolic model of Acinetobacter baumannii strain 696749.3. It holds 9 reactions and 7 genes.

- 5,10-Methylenetetrahydrofolate + NADP+ ⇌ 5,10-Methenyltetrahydrofolate + NADPH in the cytosol. Methylenetetrahydrofolate dehydrogenase (NADP) (EC 1.5.1.5), encoded by ABAYE0812.
- H2O + 5,10-Methenyltetrahydrofolate → 10-Formyltetrahydrofolate + H+ in the cytosol. Methenyltetrahydrofolate cyclohydrolase (EC 1.5.1.15, 3.5.4.9), encoded by ABAYE0812.
- H2O + 5,10-Methenyltetrahydrofolate ⇌ 10-Formyltetrahydrofolate in the cytosol. Methenyltetrahydrofolate cyclohydrolase (EC 1.5.1.15, 3.5.4.9), encoded by ABAYE0812.
- 10-Formyltetrahydrofolate + H2O → Formate + H+ + 5,6,7,8-Tetrahydrofolate in the cytosol. Formyltetrahydrofolate deformylase (EC 3.5.1.10), encoded by ABAYE3322.
- 7,8-Dihydrofolate + H+ + NADPH ⇌ NADP+ + 5,6,7,8-Tetrahydrofolate in the cytosol. Dihydrofolate reductase (EC 1.5.1.3), encoded by ABAYE3315 or ABAYE3644.
- 2 H+ + 5,10-Methylenetetrahydrofolate + NADPH → 5-Methyltetrahydrofolate + NADP+ in the cytosol. 5 10 methylenetetrahydrofolatereductase  NADPH (EC 1.5.1.20), encoded by ABAYE1141 or ABAYE1792.
- 2 H+ + 5,10-Methylenetetrahydrofolate + NADH ⇌ 5-Methyltetrahydrofolate + NAD+ in the cytosol. 5,10-methylenetetrahydrofolate reductase (NADH) (EC 1.5.1.20), encoded by ABAYE1141 or ABAYE1792.
- DUMP C9H11N2O8P + 5,10-Methylenetetrahydrofolate → 7,8-Dihydrofolate + DTMP C10H13N2O8P in the cytosol. Thymidylate synthase (EC 2.1.1.45), encoded by ABAYE3314.
- 7,8-Dihydrofolate + H+ + NADH → NAD+ + 5,6,7,8-Tetrahydrofolate in the cytosol. Dihydrofolate reductase (NAD+) (EC 1.5.1.3), encoded by ABAYE3315 or ABAYE3644.

Genes: ABAYE3315, ABAYE3644, ABAYE0812, ABAYE1141, ABAYE1792, ABAYE3314, ABAYE3322